A KEGG organism pathway
Organism: Candidatus Palibaumannia cicadellinicola B-GSS (Prokaryotes > Bacteria > other Gammaproteobacteria > Palibaumannia) (part 1 of 3)
Projected from a reference pathway through KEGG orthologs, so not all of it need apply to this organism.

[Reaction sequence 1]
1) Acetyl-[acyl-carrier protein] + Malonyl-[acyl-carrier protein] <=> Acetoacetyl-[acp]. Acetyl-[acyl-carrier protein] + Malonyl-[acyl-carrier protein] <=> Acetoacetyl-[acp] + CO2 + Acyl-carrier protein (R04355, EC 2.3.1.41). Catalysed by 3-oxoacyl-[acyl-carrier-protein] synthase I: fabB (AB162_308).
2) Acetoacetyl-[acp] <=> (3R)-3-Hydroxybutanoyl-[acyl-carrier protein]. (3R)-3-Hydroxybutanoyl-[acyl-carrier protein] + NADP+ <=> Acetoacetyl-[acp] + NADPH + H+ (R04533, EC 1.1.1.100). Catalysed by 3-oxoacyl-[acyl-carrier protein] reductase: fabG (AB162_383).
3) (3R)-3-Hydroxybutanoyl-[acyl-carrier protein] <=> But-2-enoyl-[acyl-carrier protein]. (3R)-3-Hydroxybutanoyl-[acyl-carrier protein] <=> But-2-enoyl-[acyl-carrier protein] + H2O (R04428, EC 4.2.1.59). Catalysed by 3-hydroxyacyl-[acyl-carrier protein] dehydratase / trans-2-decenoyl-[acyl-carrier protein] isomerase: fabA (AB162_359); 3-hydroxyacyl-[acyl-carrier-protein] dehydratase: fabZ (AB162_486).
4) But-2-enoyl-[acyl-carrier protein] <=> Butyryl-[acp]. Butyryl-[acp] + NAD+ <=> But-2-enoyl-[acyl-carrier protein] + NADH + H+ (R04429, EC 1.3.1.9). Catalysed by enoyl-[acyl-carrier protein] reductase I: fabI (AB162_243). Alternatively: Butyryl-[acp] + NADP+ <=> But-2-enoyl-[acyl-carrier protein] + NADPH + H+ (R04430, EC 1.3.1.10). Catalysed by enoyl-[acyl-carrier protein] reductase I: fabI.
5) Butyryl-[acp] + Malonyl-[acyl-carrier protein] <=> 3-Oxohexanoyl-[acp]. Butyryl-[acp] + Malonyl-[acyl-carrier protein] <=> 3-Oxohexanoyl-[acp] + CO2 + Acyl-carrier protein (R04952, EC 2.3.1.41). Catalysed by 3-oxoacyl-[acyl-carrier-protein] synthase I: fabB.
6) 3-Oxohexanoyl-[acp] <=> (3R)-3-Hydroxyhexanoyl-[acyl-carrier protein]. (3R)-3-Hydroxyhexanoyl-[acyl-carrier protein] + NADP+ <=> 3-Oxohexanoyl-[acp] + NADPH + H+ (R04953, EC 1.1.1.100). Catalysed by 3-oxoacyl-[acyl-carrier protein] reductase: fabG.
7) (3R)-3-Hydroxyhexanoyl-[acyl-carrier protein] <=> trans-Hex-2-enoyl-[acp]. (3R)-3-Hydroxyhexanoyl-[acyl-carrier protein] <=> trans-Hex-2-enoyl-[acp] + H2O (R04954, EC 4.2.1.59). Catalysed by 3-hydroxyacyl-[acyl-carrier protein] dehydratase / trans-2-decenoyl-[acyl-carrier protein] isomerase: fabA; 3-hydroxyacyl-[acyl-carrier-protein] dehydratase: fabZ.
8) trans-Hex-2-enoyl-[acp] <=> Hexanoyl-[acp]. Hexanoyl-[acp] + NAD+ <=> trans-Hex-2-enoyl-[acp] + NADH + H+ (R04955, EC 1.3.1.9). Catalysed by enoyl-[acyl-carrier protein] reductase I: fabI. Alternatively: Hexanoyl-[acp] + NADP+ <=> trans-Hex-2-enoyl-[acp] + NADPH + H+ (R04956, EC 1.3.1.10). Catalysed by enoyl-[acyl-carrier protein] reductase I: fabI.
9) Hexanoyl-[acp] + Malonyl-[acyl-carrier protein] <=> 3-Oxooctanoyl-[acp]. Hexanoyl-[acp] + Malonyl-[acyl-carrier protein] <=> 3-Oxooctanoyl-[acp] + CO2 + Acyl-carrier protein (R04957, EC 2.3.1.41). Catalysed by 3-oxoacyl-[acyl-carrier-protein] synthase I: fabB.
10) 3-Oxooctanoyl-[acp] <=> (3R)-3-Hydroxyoctanoyl-[acyl-carrier protein]. (3R)-3-Hydroxyoctanoyl-[acyl-carrier protein] + NADP+ <=> 3-Oxooctanoyl-[acp] + NADPH + H+ (R04536, EC 1.1.1.100). Catalysed by 3-oxoacyl-[acyl-carrier protein] reductase: fabG.
11) (3R)-3-Hydroxyoctanoyl-[acyl-carrier protein] <=> trans-Oct-2-enoyl-[acp]. (3R)-3-Hydroxyoctanoyl-[acyl-carrier protein] <=> trans-Oct-2-enoyl-[acp] + H2O (R04537, EC 4.2.1.59). Catalysed by 3-hydroxyacyl-[acyl-carrier protein] dehydratase / trans-2-decenoyl-[acyl-carrier protein] isomerase: fabA; 3-hydroxyacyl-[acyl-carrier-protein] dehydratase: fabZ.
12) trans-Oct-2-enoyl-[acp] <=> Octanoyl-[acp]. Octanoyl-[acp] + NAD+ <=> trans-Oct-2-enoyl-[acp] + NADH + H+ (R04958, EC 1.3.1.9). Catalysed by enoyl-[acyl-carrier protein] reductase I: fabI. Alternatively: Octanoyl-[acp] + NADP+ <=> trans-Oct-2-enoyl-[acp] + NADPH + H+ (R04959, EC 1.3.1.10). Catalysed by enoyl-[acyl-carrier protein] reductase I: fabI.
13) Octanoyl-[acp] + Malonyl-[acyl-carrier protein] <=> 3-Oxodecanoyl-[acp]. Octanoyl-[acp] + Malonyl-[acyl-carrier protein] <=> 3-Oxodecanoyl-[acp] + CO2 + Acyl-carrier protein (R04960, EC 2.3.1.41). Catalysed by 3-oxoacyl-[acyl-carrier-protein] synthase I: fabB.
14) 3-Oxodecanoyl-[acp] <=> (3R)-3-Hydroxydecanoyl-[acyl-carrier protein]. (3R)-3-Hydroxydecanoyl-[acyl-carrier protein] + NADP+ <=> 3-Oxodecanoyl-[acp] + NADPH (R04534, EC 1.1.1.100). Catalysed by 3-oxoacyl-[acyl-carrier protein] reductase: fabG.
15) (3R)-3-Hydroxydecanoyl-[acyl-carrier protein] <=> trans-Dec-2-enoyl-[acp]. (3R)-3-Hydroxydecanoyl-[acyl-carrier protein] <=> trans-Dec-2-enoyl-[acp] + H2O (R04535, EC 4.2.1.59). Catalysed by 3-hydroxyacyl-[acyl-carrier protein] dehydratase / trans-2-decenoyl-[acyl-carrier protein] isomerase: fabA; 3-hydroxyacyl-[acyl-carrier-protein] dehydratase: fabZ.
16) trans-Dec-2-enoyl-[acp] <=> Decanoyl-[acp]. Decanoyl-[acp] + NAD+ <=> trans-Dec-2-enoyl-[acp] + NADH + H+ (R04961, EC 1.3.1.9). Catalysed by enoyl-[acyl-carrier protein] reductase I: fabI. Alternatively: Decanoyl-[acp] + NADP+ <=> trans-Dec-2-enoyl-[acp] + NADPH + H+ (R04962, EC 1.3.1.10). Catalysed by enoyl-[acyl-carrier protein] reductase I: fabI.
17) Decanoyl-[acp] + Malonyl-[acyl-carrier protein] <=> 3-Oxododecanoyl-[acp]. Decanoyl-[acp] + Malonyl-[acyl-carrier protein] <=> 3-Oxododecanoyl-[acp] + CO2 + Acyl-carrier protein (R04963, EC 2.3.1.41). Catalysed by 3-oxoacyl-[acyl-carrier-protein] synthase I: fabB.
18) 3-Oxododecanoyl-[acp] <=> (3R)-3-Hydroxydodecanoyl-[acyl-carrier protein]. (3R)-3-Hydroxydodecanoyl-[acyl-carrier protein] + NADP+ <=> 3-Oxododecanoyl-[acp] + NADPH + H+ (R04964, EC 1.1.1.100). Catalysed by 3-oxoacyl-[acyl-carrier protein] reductase: fabG.
19) (3R)-3-Hydroxydodecanoyl-[acyl-carrier protein] <=> trans-Dodec-2-enoyl-[acp]. (3R)-3-Hydroxydodecanoyl-[acyl-carrier protein] <=> trans-Dodec-2-enoyl-[acp] + H2O (R04965, EC 4.2.1.59). Catalysed by 3-hydroxyacyl-[acyl-carrier protein] dehydratase / trans-2-decenoyl-[acyl-carrier protein] isomerase: fabA; 3-hydroxyacyl-[acyl-carrier-protein] dehydratase: fabZ.
20) trans-Dodec-2-enoyl-[acp] <=> Dodecanoyl-[acyl-carrier protein]. Dodecanoyl-[acyl-carrier protein] + NAD+ <=> trans-Dodec-2-enoyl-[acp] + NADH + H+ (R04724, EC 1.3.1.9). Catalysed by enoyl-[acyl-carrier protein] reductase I: fabI. Alternatively: Dodecanoyl-[acyl-carrier protein] + NADP+ <=> trans-Dodec-2-enoyl-[acp] + NADPH + H+ (R04725, EC 1.3.1.10). Catalysed by enoyl-[acyl-carrier protein] reductase I: fabI.
21) Dodecanoyl-[acyl-carrier protein] + Malonyl-[acyl-carrier protein] <=> 3-Oxotetradecanoyl-[acp]. Dodecanoyl-[acyl-carrier protein] + Malonyl-[acyl-carrier protein] <=> 3-Oxotetradecanoyl-[acp] + CO2 + Acyl-carrier protein (R04726, EC 2.3.1.41). Catalysed by 3-oxoacyl-[acyl-carrier-protein] synthase I: fabB.
22) 3-Oxotetradecanoyl-[acp] <=> (3R)-3-Hydroxytetradecanoyl-[acyl-carrier protein]. (3R)-3-Hydroxytetradecanoyl-[acyl-carrier protein] + NADP+ <=> 3-Oxotetradecanoyl-[acp] + NADPH + H+ (R04566, EC 1.1.1.100). Catalysed by 3-oxoacyl-[acyl-carrier protein] reductase: fabG.
23) (3R)-3-Hydroxytetradecanoyl-[acyl-carrier protein] <=> trans-Tetradec-2-enoyl-[acp]. (3R)-3-Hydroxytetradecanoyl-[acyl-carrier protein] <=> trans-Tetradec-2-enoyl-[acp] + H2O (R04568, EC 4.2.1.59). Catalysed by 3-hydroxyacyl-[acyl-carrier protein] dehydratase / trans-2-decenoyl-[acyl-carrier protein] isomerase: fabA; 3-hydroxyacyl-[acyl-carrier-protein] dehydratase: fabZ.
24) trans-Tetradec-2-enoyl-[acp] <=> Tetradecanoyl-[acp]. Tetradecanoyl-[acp] + NAD+ <=> trans-Tetradec-2-enoyl-[acp] + NADH + H+ (R04966, EC 1.3.1.9). Catalysed by enoyl-[acyl-carrier protein] reductase I: fabI. Alternatively: Tetradecanoyl-[acp] + NADP+ <=> trans-Tetradec-2-enoyl-[acp] + NADPH + H+ (R04967, EC 1.3.1.10). Catalysed by enoyl-[acyl-carrier protein] reductase I: fabI.
25) Tetradecanoyl-[acp] + Malonyl-[acyl-carrier protein] <=> 3-Oxohexadecanoyl-[acp]. Tetradecanoyl-[acp] + Malonyl-[acyl-carrier protein] <=> 3-Oxohexadecanoyl-[acp] + CO2 + Acyl-carrier protein (R04968, EC 2.3.1.41). Catalysed by 3-oxoacyl-[acyl-carrier-protein] synthase I: fabB.
26) 3-Oxohexadecanoyl-[acp] <=> (3R)-3-Hydroxypalmitoyl-[acyl-carrier protein]. (3R)-3-Hydroxypalmitoyl-[acyl-carrier protein] + NADP+ <=> 3-Oxohexadecanoyl-[acp] + NADPH + H+ (R04543, EC 1.1.1.100). Catalysed by 3-oxoacyl-[acyl-carrier protein] reductase: fabG.
27) (3R)-3-Hydroxypalmitoyl-[acyl-carrier protein] <=> trans-Hexadec-2-enoyl-[acp]. (3R)-3-Hydroxypalmitoyl-[acyl-carrier protein] <=> trans-Hexadec-2-enoyl-[acp] + H2O (R04544, EC 4.2.1.59). Catalysed by 3-hydroxyacyl-[acyl-carrier protein] dehydratase / trans-2-decenoyl-[acyl-carrier protein] isomerase: fabA; 3-hydroxyacyl-[acyl-carrier-protein] dehydratase: fabZ.
28) trans-Hexadec-2-enoyl-[acp] <=> Hexadecanoyl-[acp]. Hexadecanoyl-[acp] + NAD+ <=> trans-Hexadec-2-enoyl-[acp] + NADH + H+ (R04969, EC 1.3.1.9). Catalysed by enoyl-[acyl-carrier protein] reductase I: fabI. Alternatively: Hexadecanoyl-[acp] + NADP+ <=> trans-Hexadec-2-enoyl-[acp] + NADPH + H+ (R04970, EC 1.3.1.10). Catalysed by enoyl-[acyl-carrier protein] reductase I: fabI.

[Reaction sequence 2]
1) beta-D-Glucose 6-phosphate <=> D-Glucono-1,5-lactone 6-phosphate. beta-D-Glucose 6-phosphate + NADP+ <=> D-Glucono-1,5-lactone 6-phosphate + NADPH + H+ (R02736, EC 1.1.1.363, 1.1.1.49). Catalysed by glucose-6-phosphate 1-dehydrogenase: zwf (AB162_253). Alternatively: beta-D-Glucose 6-phosphate + NAD+ <=> D-Glucono-1,5-lactone 6-phosphate + NADH + H+ (R10907, EC 1.1.1.363). Catalysed by glucose-6-phosphate 1-dehydrogenase: zwf.
2) D-Glucono-1,5-lactone 6-phosphate <=> 6-Phospho-D-gluconate. D-Glucono-1,5-lactone 6-phosphate + H2O <=> 6-Phospho-D-gluconate (R02035, EC 3.1.1.31). Catalysed by 6-phosphogluconolactonase: pgl (AB162_204).
3) 6-Phospho-D-gluconate <=> D-Ribulose 5-phosphate. 6-Phospho-D-gluconate + NADP+ <=> D-Ribulose 5-phosphate + CO2 + NADPH + H+ (R01528, EC 1.1.1.44). Catalysed by 6-phosphogluconate dehydrogenase: gnd (AB162_347). Alternatively: 6-Phospho-D-gluconate + NAD+ <=> D-Ribulose 5-phosphate + CO2 + NADH + H+ (R10221, EC 1.1.1.343). Catalysed by 6-phosphogluconate dehydrogenase: gnd.
4) D-Ribulose 5-phosphate <=> D-Xylulose 5-phosphate (R01529, EC 5.1.3.1). Catalysed by ribulose-phosphate 3-epimerase: rpe (AB162_021).
5) From the product of step 3: D-Ribulose 5-phosphate <=> D-Ribose 5-phosphate. D-Ribose 5-phosphate <=> D-Ribulose 5-phosphate (R01056, EC 5.3.1.6). Catalysed by ribose 5-phosphate isomerase A: rpiA (AB162_594).
6) D-Ribose 5-phosphate + D-Xylulose 5-phosphate <=> Sedoheptulose 7-phosphate + D-Glyceraldehyde 3-phosphate. Sedoheptulose 7-phosphate + D-Glyceraldehyde 3-phosphate <=> D-Ribose 5-phosphate + D-Xylulose 5-phosphate (R01641, EC 2.2.1.1). Catalysed by transketolase: tktA (AB162_058).
7) Sedoheptulose 7-phosphate + D-Glyceraldehyde 3-phosphate <=> D-Erythrose 4-phosphate + D-Fructose 6-phosphate (R08575, EC 2.2.1.2). Catalysed by transaldolase: talA (AB162_059).
8) D-Erythrose 4-phosphate + D-Xylulose 5-phosphate <=> D-Fructose 6-phosphate + D-Glyceraldehyde 3-phosphate. D-Fructose 6-phosphate + D-Glyceraldehyde 3-phosphate <=> D-Erythrose 4-phosphate + D-Xylulose 5-phosphate (R01067, EC 2.2.1.1). Catalysed by transketolase: tktA.
9) D-Fructose 6-phosphate <=> alpha-D-Glucose 6-phosphate. alpha-D-Glucose 6-phosphate <=> D-Fructose 6-phosphate (R13199, EC 5.3.1.9). Catalysed by glucose-6-phosphate isomerase: pgi (AB162_011).
10) alpha-D-Glucose 6-phosphate <=> beta-D-Glucose 6-phosphate (R02739, EC 5.3.1.9). Catalysed by glucose-6-phosphate isomerase: pgi.

[Reaction sequence 3]
1) 5-Phospho-alpha-D-ribose 1-diphosphate + L-Glutamine <=> 5-Phosphoribosylamine. 5-Phosphoribosylamine + Diphosphate + L-Glutamate <=> L-Glutamine + 5-Phospho-alpha-D-ribose 1-diphosphate + H2O (R01072, EC 2.4.2.14). Catalysed by amidophosphoribosyltransferase: purF (AB162_315).
2) 5-Phosphoribosylamine <=> 5'-Phosphoribosylglycinamide. ATP + 5-Phosphoribosylamine + Glycine <=> ADP + Orthophosphate + 5'-Phosphoribosylglycinamide (R04144, EC 6.3.4.13). Catalysed by phosphoribosylamine---glycine ligase: purD (AB162_032).
3) 5'-Phosphoribosylglycinamide <=> 5'-Phosphoribosyl-N-formylglycinamide. 10-Formyltetrahydrofolate + 5'-Phosphoribosylglycinamide <=> Tetrahydrofolate + 5'-Phosphoribosyl-N-formylglycinamide (R04325, EC 2.1.2.2). Catalysed by phosphoribosylglycinamide formyltransferase 1: purN (AB162_057).
4) 5'-Phosphoribosyl-N-formylglycinamide <=> 2-(Formamido)-N1-(5'-phosphoribosyl)acetamidine. ATP + 5'-Phosphoribosyl-N-formylglycinamide + L-Glutamine + H2O <=> ADP + Orthophosphate + 2-(Formamido)-N1-(5'-phosphoribosyl)acetamidine + L-Glutamate (R04463, EC 6.3.5.3). Catalysed by phosphoribosylformylglycinamidine synthase: purL (AB162_003).
5) 2-(Formamido)-N1-(5'-phosphoribosyl)acetamidine <=> Aminoimidazole ribotide. ATP + 2-(Formamido)-N1-(5'-phosphoribosyl)acetamidine <=> ADP + Orthophosphate + Aminoimidazole ribotide (R04208, EC 6.3.3.1). Catalysed by phosphoribosylformylglycinamidine cyclo-ligase: purM (AB162_056).
6) Aminoimidazole ribotide <=> 5-Carboxyamino-1-(5-phospho-D-ribosyl)imidazole. ATP + Aminoimidazole ribotide + HCO3- <=> ADP + Orthophosphate + 5-Carboxyamino-1-(5-phospho-D-ribosyl)imidazole (R07404, EC 6.3.4.18). Catalysed by 5-(carboxyamino)imidazole ribonucleotide synthase: purK (AB162_097).
7) 5-Carboxyamino-1-(5-phospho-D-ribosyl)imidazole <=> 1-(5-Phospho-D-ribosyl)-5-amino-4-imidazolecarboxylate (R07405, EC 5.4.99.18). Catalysed by 5-(carboxyamino)imidazole ribonucleotide mutase: purE (AB162_098).
8) 1-(5-Phospho-D-ribosyl)-5-amino-4-imidazolecarboxylate <=> 1-(5'-Phosphoribosyl)-5-amino-4-(N-succinocarboxamide)-imidazole. ATP + 1-(5-Phospho-D-ribosyl)-5-amino-4-imidazolecarboxylate + L-Aspartate <=> ADP + Orthophosphate + 1-(5'-Phosphoribosyl)-5-amino-4-(N-succinocarboxamide)-imidazole (R04591, EC 6.3.2.6). Catalysed by phosphoribosylaminoimidazole-succinocarboxamide synthase: purC (AB162_054).
9) 1-(5'-Phosphoribosyl)-5-amino-4-(N-succinocarboxamide)-imidazole <=> 1-(5'-Phosphoribosyl)-5-amino-4-imidazolecarboxamide. 1-(5'-Phosphoribosyl)-5-amino-4-(N-succinocarboxamide)-imidazole <=> Fumarate + 1-(5'-Phosphoribosyl)-5-amino-4-imidazolecarboxamide (R04559, EC 4.3.2.2). Catalysed by adenylosuccinate lyase: purB (AB162_372).
10) 1-(5'-Phosphoribosyl)-5-amino-4-imidazolecarboxamide <=> 1-(5'-Phosphoribosyl)-5-formamido-4-imidazolecarboxamide. 10-Formyltetrahydrofolate + 1-(5'-Phosphoribosyl)-5-amino-4-imidazolecarboxamide <=> Tetrahydrofolate + 1-(5'-Phosphoribosyl)-5-formamido-4-imidazolecarboxamide (R04560, EC 2.1.2.3). Catalysed by phosphoribosylaminoimidazolecarboxamide formyltransferase / IMP cyclohydrolase: purH (AB162_031).
11) 1-(5'-Phosphoribosyl)-5-formamido-4-imidazolecarboxamide <=> IMP. IMP + H2O <=> 1-(5'-Phosphoribosyl)-5-formamido-4-imidazolecarboxamide (R01127, EC 3.5.4.10). Catalysed by phosphoribosylaminoimidazolecarboxamide formyltransferase / IMP cyclohydrolase: purH.

[Reaction sequence 4]
1) 5-Phospho-alpha-D-ribose 1-diphosphate <=> 1-(5-Phospho-D-ribosyl)-ATP. 1-(5-Phospho-D-ribosyl)-ATP + Diphosphate <=> ATP + 5-Phospho-alpha-D-ribose 1-diphosphate (R01071, EC 2.4.2.17). Catalysed by ATP phosphoribosyltransferase: hisG (AB162_355).
2) 1-(5-Phospho-D-ribosyl)-ATP <=> Phosphoribosyl-AMP. 1-(5-Phospho-D-ribosyl)-ATP + H2O <=> Phosphoribosyl-AMP + Diphosphate (R04035, EC 3.6.1.31). Catalysed by phosphoribosyl-AMP cyclohydrolase / phosphoribosyl-ATP pyrophosphohydrolase: hisI (AB162_348).
3) Phosphoribosyl-AMP <=> 5-(5-Phospho-D-ribosylaminoformimino)-1-(5-phosphoribosyl)-imidazole-4-carboxamide. Phosphoribosyl-AMP + H2O <=> 5-(5-Phospho-D-ribosylaminoformimino)-1-(5-phosphoribosyl)-imidazole-4-carboxamide (R04037, EC 3.5.4.19). Catalysed by phosphoribosyl-AMP cyclohydrolase / phosphoribosyl-ATP pyrophosphohydrolase: hisI.
4) 5-(5-Phospho-D-ribosylaminoformimino)-1-(5-phosphoribosyl)-imidazole-4-carboxamide <=> N-(5'-Phospho-D-1'-ribulosylformimino)-5-amino-1-(5''-phospho-D-ribosyl)-4-imidazolecarboxamide (R04640, EC 5.3.1.16). Catalysed by phosphoribosylformimino-5-aminoimidazole carboxamide ribotide isomerase: hisA (AB162_350).
5) N-(5'-Phospho-D-1'-ribulosylformimino)-5-amino-1-(5''-phospho-D-ribosyl)-4-imidazolecarboxamide <=> D-erythro-1-(Imidazol-4-yl)glycerol 3-phosphate. N-(5'-Phospho-D-1'-ribulosylformimino)-5-amino-1-(5''-phospho-D-ribosyl)-4-imidazolecarboxamide + L-Glutamine <=> D-erythro-1-(Imidazol-4-yl)glycerol 3-phosphate + 1-(5'-Phosphoribosyl)-5-amino-4-imidazolecarboxamide + L-Glutamate (R04558, EC 4.3.2.10). Catalysed by imidazole glycerol-phosphate synthase subunit HisF: hisF (AB162_349); imidazole glycerol-phosphate synthase subunit HisH: hisH (AB162_351).
6) D-erythro-1-(Imidazol-4-yl)glycerol 3-phosphate <=> 3-(Imidazol-4-yl)-2-oxopropyl phosphate. D-erythro-1-(Imidazol-4-yl)glycerol 3-phosphate <=> 3-(Imidazol-4-yl)-2-oxopropyl phosphate + H2O (R03457, EC 4.2.1.19). Catalysed by imidazoleglycerol-phosphate dehydratase / histidinol-phosphatase: hisB (AB162_352).
7) 3-(Imidazol-4-yl)-2-oxopropyl phosphate <=> L-Histidinol phosphate. L-Histidinol phosphate + 2-Oxoglutarate <=> 3-(Imidazol-4-yl)-2-oxopropyl phosphate + L-Glutamate (R03243, EC 2.6.1.9). Catalysed by histidinol-phosphate aminotransferase: hisC (AB162_353).
8) L-Histidinol phosphate <=> L-Histidinol. L-Histidinol phosphate + H2O <=> L-Histidinol + Orthophosphate (R03013, EC 3.1.3.15). Catalysed by imidazoleglycerol-phosphate dehydratase / histidinol-phosphatase: hisB.
9) L-Histidinol <=> L-Histidinal. L-Histidinol + NAD+ <=> L-Histidinal + NADH + H+ (R03012, EC 1.1.1.23). Catalysed by histidinol dehydrogenase: hisD (AB162_354).
10) L-Histidinal <=> L-Histidine. L-Histidinal + H2O + NAD+ <=> L-Histidine + NADH + H+ (R01163, EC 1.1.1.23). Catalysed by histidinol dehydrogenase: hisD.

[Reaction sequence 5]
1) GTP <=> 2,5-Diamino-6-(5-phospho-D-ribosylamino)pyrimidin-4(3H)-one. GTP + 4 H2O <=> Formate + 2,5-Diamino-6-(5-phospho-D-ribosylamino)pyrimidin-4(3H)-one + 2 Orthophosphate (R00425, EC 3.5.4.25). Catalysed by GTP cyclohydrolase II: ribA (AB162_247).
2) 2,5-Diamino-6-(5-phospho-D-ribosylamino)pyrimidin-4(3H)-one <=> 5-Amino-6-(5'-phosphoribosylamino)uracil. 2,5-Diamino-6-(5-phospho-D-ribosylamino)pyrimidin-4(3H)-one + H2O <=> 5-Amino-6-(5'-phosphoribosylamino)uracil + Ammonia (R03459, EC 3.5.4.26). Catalysed by diaminohydroxyphosphoribosylaminopyrimidine deaminase / 5-amino-6-(5-phosphoribosylamino)uracil reductase: ribD (AB162_546).
3) 5-Amino-6-(5'-phosphoribosylamino)uracil <=> 5-Amino-6-(5'-phospho-D-ribitylamino)uracil. 5-Amino-6-(5'-phospho-D-ribitylamino)uracil + NADP+ <=> 5-Amino-6-(5'-phosphoribosylamino)uracil + NADPH + H+ (R03458, EC 1.1.1.193). Catalysed by diaminohydroxyphosphoribosylaminopyrimidine deaminase / 5-amino-6-(5-phosphoribosylamino)uracil reductase: ribD.
4) 5-Amino-6-(5'-phospho-D-ribitylamino)uracil <=> 5-Amino-6-(1-D-ribitylamino)uracil. 5-Amino-6-(5'-phospho-D-ribitylamino)uracil + H2O <=> 5-Amino-6-(1-D-ribitylamino)uracil + Orthophosphate (R07280, EC 3.1.3.104). Catalysed by FMN hydrolase / 5-amino-6-(5-phospho-D-ribitylamino)uracil phosphatase: AB162_104.
5) New starting compound: D-Ribulose 5-phosphate <=> L-3,4-Dihydroxybutan-2-one 4-phosphate. D-Ribulose 5-phosphate <=> L-3,4-Dihydroxybutan-2-one 4-phosphate + Formate (R07281, EC 4.1.99.12). Catalysed by 3,4-dihydroxy 2-butanone 4-phosphate synthase: ribB (AB162_567).
6) 5-Amino-6-(1-D-ribitylamino)uracil + L-3,4-Dihydroxybutan-2-one 4-phosphate <=> 6,7-Dimethyl-8-(D-ribityl)lumazine. 5-Amino-6-(1-D-ribitylamino)uracil + L-3,4-Dihydroxybutan-2-one 4-phosphate <=> 6,7-Dimethyl-8-(D-ribityl)lumazine + 2 H2O + Orthophosphate (R04457, EC 2.5.1.78). Catalysed by 6,7-dimethyl-8-ribityllumazine synthase: ribE (AB162_547).
7) 6,7-Dimethyl-8-(D-ribityl)lumazine <=> Riboflavin. 2 6,7-Dimethyl-8-(D-ribityl)lumazine <=> Riboflavin + 5-Amino-6-(1-D-ribitylamino)uracil (R00066, EC 2.5.1.9). Catalysed by riboflavin synthase: ribC_ribE (AB162_065).
8) Riboflavin <=> FMN. ATP + Riboflavin <=> ADP + FMN (R00549, EC 2.7.1.26). Catalysed by riboflavin kinase / FMN adenylyltransferase: ribF (AB162_502).
9) FMN <=> FAD. ATP + FMN <=> Diphosphate + FAD (R00161, EC 2.7.7.2). Catalysed by riboflavin kinase / FMN adenylyltransferase: ribF.

[Reaction sequence 6]
1) ADP <=> dADP. dADP + Thioredoxin disulfide + H2O <=> Thioredoxin + ADP (R02017, EC 1.17.4.1). Catalysed by ribonucleoside-diphosphate reductase alpha chain: nrdA (AB162_334); ribonucleoside-diphosphate reductase beta chain: nrdB (AB162_333).
2) dADP <=> dATP. ATP + dADP <=> ADP + dATP (R01137, EC 2.7.4.6). Catalysed by nucleoside-diphosphate kinase: ndk (AB162_007).
3) New starting compound: GDP <=> dGDP. dGDP + Thioredoxin disulfide + H2O <=> GDP + Thioredoxin (R02019, EC 1.17.4.1). Catalysed by ribonucleoside-diphosphate reductase alpha chain: nrdA; ribonucleoside-diphosphate reductase beta chain: nrdB.
4) dGDP <=> dGTP. ATP + dGDP <=> ADP + dGTP (R01857, EC 2.7.4.6). Catalysed by nucleoside-diphosphate kinase: ndk.
5) New starting compound: CDP <=> dCDP. dCDP + Thioredoxin disulfide + H2O <=> Thioredoxin + CDP (R02024, EC 1.17.4.1). Catalysed by ribonucleoside-diphosphate reductase alpha chain: nrdA; ribonucleoside-diphosphate reductase beta chain: nrdB.
6) dCDP <=> dCTP. ATP + dCDP <=> ADP + dCTP (R02326, EC 2.7.4.6). Catalysed by nucleoside-diphosphate kinase: ndk.
7) New starting compound: UDP <=> dUDP. dUDP + Thioredoxin disulfide + H2O <=> Thioredoxin + UDP (R02018, EC 1.17.4.1). Catalysed by ribonucleoside-diphosphate reductase alpha chain: nrdA; ribonucleoside-diphosphate reductase beta chain: nrdB.
8) dUDP <=> dUTP. ATP + dUDP <=> ADP + dUTP (R02331, EC 2.7.4.6). Catalysed by nucleoside-diphosphate kinase: ndk.

[Reaction sequence 7]
1) D-Fructose 6-phosphate <=> D-Glucosamine 6-phosphate. L-Glutamine + D-Fructose 6-phosphate <=> L-Glutamate + D-Glucosamine 6-phosphate (R00768, EC 2.6.1.16). Catalysed by glutamine---fructose-6-phosphate transaminase (isomerizing): glmS (AB162_117).
2) D-Glucosamine 6-phosphate <=> alpha-D-Glucosamine 1-phosphate. alpha-D-Glucosamine 1-phosphate <=> D-Glucosamine 6-phosphate (R02060, EC 5.4.2.10). Catalysed by phosphoglucosamine mutase: glmM (AB162_582).
3) alpha-D-Glucosamine 1-phosphate <=> N-Acetyl-alpha-D-glucosamine 1-phosphate. Acetyl-CoA + alpha-D-Glucosamine 1-phosphate <=> CoA + N-Acetyl-alpha-D-glucosamine 1-phosphate (R05332, EC 2.3.1.157). Catalysed by bifunctional UDP-N-acetylglucosamine pyrophosphorylase / glucosamine-1-phosphate N-acetyltransferase: glmU (AB162_118).
4) N-Acetyl-alpha-D-glucosamine 1-phosphate <=> UDP-N-acetyl-alpha-D-glucosamine. UTP + N-Acetyl-alpha-D-glucosamine 1-phosphate <=> Diphosphate + UDP-N-acetyl-alpha-D-glucosamine (R00416, EC 2.7.7.23). Catalysed by bifunctional UDP-N-acetylglucosamine pyrophosphorylase / glucosamine-1-phosphate N-acetyltransferase: glmU.
5) UDP-N-acetyl-alpha-D-glucosamine <=> UDP-N-acetyl-3-(1-carboxyvinyl)-D-glucosamine. Phosphoenolpyruvate + UDP-N-acetyl-alpha-D-glucosamine <=> UDP-N-acetyl-3-(1-carboxyvinyl)-D-glucosamine + Orthophosphate (R00660, EC 2.5.1.7). Catalysed by UDP-N-acetylglucosamine 1-carboxyvinyltransferase: murA (AB162_027).
6) UDP-N-acetyl-3-(1-carboxyvinyl)-D-glucosamine <=> UDP-N-acetylmuramate. UDP-N-acetylmuramate + NAD+ <=> UDP-N-acetyl-3-(1-carboxyvinyl)-D-glucosamine + NADH + H+ (R03191, EC 1.3.1.98). Catalysed by UDP-N-acetylmuramate dehydrogenase: murB (AB162_450). Alternatively: UDP-N-acetylmuramate + NADP+ <=> UDP-N-acetyl-3-(1-carboxyvinyl)-D-glucosamine + NADPH + H+ (R03192, EC 1.3.1.98). Catalysed by UDP-N-acetylmuramate dehydrogenase: murB.

[Reaction sequence 8]
1) L-Glutamine <=> Carbamoyl phosphate. 2 ATP + L-Glutamine + HCO3- + H2O <=> 2 ADP + Orthophosphate + L-Glutamate + Carbamoyl phosphate (R00575, EC 6.3.5.5). Catalysed by carbamoyl-phosphate synthase large subunit: carB (AB162_507); carbamoyl-phosphate synthase small subunit: carA (AB162_506).
2) Carbamoyl phosphate <=> N-Carbamoyl-L-aspartate. Carbamoyl phosphate + L-Aspartate <=> Orthophosphate + N-Carbamoyl-L-aspartate (R01397, EC 2.1.3.2). Catalysed by aspartate carbamoyltransferase catalytic subunit: pyrB (AB162_211); aspartate carbamoyltransferase regulatory subunit: pyrI (AB162_212).
3) N-Carbamoyl-L-aspartate <=> (S)-Dihydroorotate. (S)-Dihydroorotate + H2O <=> N-Carbamoyl-L-aspartate (R01993, EC 3.5.2.3). Catalysed by dihydroorotase: pyrC (AB162_390).
4) (S)-Dihydroorotate <=> Orotate. (S)-Dihydroorotate + Quinone <=> Orotate + Hydroquinone (R01868, EC 1.3.5.2). Catalysed by dihydroorotate dehydrogenase: pyrD (AB162_358).
5) Orotate + 5-Phospho-alpha-D-ribose 1-diphosphate <=> Orotidine 5'-phosphate. Orotidine 5'-phosphate + Diphosphate <=> Orotate + 5-Phospho-alpha-D-ribose 1-diphosphate (R01870, EC 2.4.2.10). Catalysed by orotate phosphoribosyltransferase: pyrE (AB162_158).
6) Orotidine 5'-phosphate <=> UMP. Orotidine 5'-phosphate <=> UMP + CO2 (R00965, EC 4.1.1.23). Catalysed by orotidine-5'-phosphate decarboxylase: pyrF (AB162_245).

[Reaction sequence 9]
1) Glycerone phosphate <=> D-Glyceraldehyde 3-phosphate. D-Glyceraldehyde 3-phosphate <=> Glycerone phosphate (R01015, EC 5.3.1.1). Catalysed by triosephosphate isomerase (TIM): tpiA (AB162_147).
2) D-Glyceraldehyde 3-phosphate <=> 3-Phospho-D-glyceroyl phosphate. D-Glyceraldehyde 3-phosphate + Orthophosphate + NAD+ <=> 3-Phospho-D-glyceroyl phosphate + NADH + H+ (R01061, EC 1.2.1.12). Catalysed by glyceraldehyde 3-phosphate dehydrogenase (phosphorylating): gapA (AB162_392).
3) 3-Phospho-D-glyceroyl phosphate <=> 3-Phospho-D-glycerate. ATP + 3-Phospho-D-glycerate <=> ADP + 3-Phospho-D-glyceroyl phosphate (R01512, EC 2.7.2.3). Catalysed by phosphoglycerate kinase: pgk (AB162_592).
4) 3-Phospho-D-glycerate <=> 2-Phospho-D-glycerate. 2-Phospho-D-glycerate <=> 3-Phospho-D-glycerate (R01518, EC 5.4.2.11). Catalysed by 2,3-bisphosphoglycerate-dependent phosphoglycerate mutase: gpmA (AB162_205).

This pathway is Metabolic pathways - Candidatus Palibaumannia cicadellinicola B-GSS.
KEGG pathway bcig01100
Class: Pathway map
